Lactobacillus mellifer strain Bin4 (Tjmoutinho/Lactobacillus): Transport
Organism: Bombilactobacillus mellifer
93 reactions and 56 genes.
The model file names no subsystems; reactions are grouped by the subsystem or pathway that their identifiers have in BiGG, VMH, KEGG or MetaCyc, so a group may be only a fragment of its pathway.

reaction | equation | compartment | EC | gene rule | PMID
rxn10118_c: hydrogenase (ubiquinone-8: 2 protons) | 2 H+ [cytosol] + H2 [cytosol] + Ubiquinone-8 [cytosol] → 2 H+ [extracellular] + Ubiquinol-8 [cytosol] | several | 1.18.99.1 | 1218492_._5_._peg_._1704 | -
rxn05614_c: L-methionine R-oxide transport via ABC system | H2O [cytosol] + ATP [cytosol] + L-methionine R-oxide [extracellular] → ADP [cytosol] + Phosphate [cytosol] + H+ [cytosol] + L-methionine R-oxide [cytosol] | several | - | (1218492_._5_._peg_._1001 or 1218492_._5_._peg_._268) and 1218492_._5_._peg_._999 | -
rxn10344_c: Lead (Pb+2) ABC transporter | H2O [cytosol] + ATP [cytosol] + Pb [cytosol] → ADP [cytosol] + Phosphate [cytosol] + H+ [cytosol] + Pb [extracellular] | several | - | 1218492_._5_._peg_._1297 or 1218492_._5_._peg_._183 or 1218492_._5_._peg_._206 | -
rxn05582_c: glycine transport in/out via proton symport | Glycine [extracellular] + H+ [extracellular] ⇌ Glycine [cytosol] + H+ [cytosol] | several | 2.A.3.1.- | 1218492_._5_._peg_._1554 | -
rxn05542_c: oligopeptide-transporting ATPase | H2O [cytosol] + ATP [cytosol] + L-alanylglycine [extracellular] → ADP [cytosol] + Phosphate [cytosol] + H+ [cytosol] + L-alanylglycine [cytosol] | several | 3.6.3.23, 3.A.1.5.- | 1218492_._5_._peg_._1533 or 1218492_._5_._peg_._1531 or 1218492_._5_._peg_._1532 or (1218492_._5_._peg_._1529 or 1218492_._5_._peg_._1556 or 1218492_._5_._peg_._1557 or 1218492_._5_._peg_._323) | -
rxn05545_c: Dipeptide transport via ABC system (ala-thr) | H2O [cytosol] + ATP [cytosol] + ala-L-Thr-L [extracellular] → ADP [cytosol] + Phosphate [cytosol] + H+ [cytosol] + ala-L-Thr-L [cytosol] | several | 3.A.1.5.- | 1218492_._5_._peg_._1533 or 1218492_._5_._peg_._1531 or 1218492_._5_._peg_._1532 or (1218492_._5_._peg_._1529 or 1218492_._5_._peg_._1556 or 1218492_._5_._peg_._1557 or 1218492_._5_._peg_._323) | -
rxn05541_c: Dipeptide transport via ABC system (ala-glu) | H2O [cytosol] + ATP [cytosol] + ala-L-glu-L [extracellular] → ADP [cytosol] + Phosphate [cytosol] + H+ [cytosol] + ala-L-glu-L [cytosol] | several | 3.A.1.5.- | 1218492_._5_._peg_._1533 or 1218492_._5_._peg_._1531 or 1218492_._5_._peg_._1532 or (1218492_._5_._peg_._1529 or 1218492_._5_._peg_._1556 or 1218492_._5_._peg_._1557 or 1218492_._5_._peg_._323) | -
rxn05647_c: salicin transport via PEP:Pyr PTS | Phosphoenolpyruvate [cytosol] + Salicin [extracellular] ⇌ Pyruvate [cytosol] + Salicin-6P [cytosol] | several | - | 1218492_._5_._peg_._1298 and 1218492_._5_._peg_._1593 and 1218492_._5_._peg_._1593 and 1218492_._5_._peg_._1593 | -
rxn05569_c: D-glucosamine transport via PEP:Pyr PTS | Phosphoenolpyruvate [cytosol] + GLUM [extracellular] ⇌ Pyruvate [cytosol] + D-Glucosamine phosphate [cytosol] | several | - | 1218492_._5_._peg_._1298 | -
rxn05560_c: D-fructose transport via PEP:Pyr PTS | Phosphoenolpyruvate [cytosol] + D-Fructose [extracellular] ⇌ Pyruvate [cytosol] + D-fructose-1-phosphate [cytosol] | several | - | 1218492_._5_._peg_._1047 and 1218492_._5_._peg_._1047 and 1218492_._5_._peg_._1047 and 1218492_._5_._peg_._1298 | -
rxn05617_c: mannitol transport via PEP:Pyr PTS | Phosphoenolpyruvate [cytosol] + D-Mannitol [extracellular] ⇌ Pyruvate [cytosol] + D-mannitol-1-phosphate [cytosol] | several | - | (1218492_._5_._peg_._163 or 1218492_._5_._peg_._1632 or 1218492_._5_._peg_._1668) and (1218492_._5_._peg_._163 or 1218492_._5_._peg_._1632 or 1218492_._5_._peg_._1668) and 1218492_._5_._peg_._1298 and 1218492_._5_._peg_._1630 | -
rxn05607_c: maltose transport via PEP:Pyr PTS | Phosphoenolpyruvate [cytosol] + Maltose [extracellular] ⇌ Pyruvate [cytosol] + maltose-6-phosphate [cytosol] | several | - | 1218492_._5_._peg_._1298 | -
rxn05655_c: sucrose transport via PEP:Pyr PTS | Phosphoenolpyruvate [cytosol] + Sucrose [extracellular] ⇌ Pyruvate [cytosol] + 6-Phosphosucrose [cytosol] | several | - | 1218492_._5_._peg_._1298 | -
rxn05567_c: Galactitol transport via PEP:Pyr PTS | Phosphoenolpyruvate [cytosol] + Dulcose [extracellular] ⇌ Pyruvate [cytosol] + Galactitol 1-phosphate [cytosol] | several | - | (1218492_._5_._peg_._152 or 1218492_._5_._peg_._1624 or 1218492_._5_._peg_._1636) and 1218492_._5_._peg_._1298 and 1218492_._5_._peg_._1635 | -
rxn05485_c: N-Acetyl-D-glucosamine transport via PEP:Pyr PTS | Phosphoenolpyruvate [cytosol] + N-Acetyl-D-glucosamine [extracellular] ⇌ Pyruvate [cytosol] + N-Acetyl-D-glucosamine 6-phosphate [cytosol] | several | - | 1218492_._5_._peg_._1298 | -
rxn05501_c: arbutin transport via PEP:Pyr PTS | Phosphoenolpyruvate [cytosol] + Ursin [extracellular] ⇌ Pyruvate [cytosol] + Arbutin-6P [cytosol] | several | - | 1218492_._5_._peg_._1298 and 1218492_._5_._peg_._1593 and 1218492_._5_._peg_._1593 and 1218492_._5_._peg_._1593 | -
rxn10184_c: D-sorbitol transport via PEP:Pyr PTS | Phosphoenolpyruvate [cytosol] + Sorbitol [extracellular] ⇌ Pyruvate [cytosol] + Sorbitol 6-phosphate [cytosol] | several | - | (1218492_._5_._peg_._1619 or 1218492_._5_._peg_._210) and 1218492_._5_._peg_._1298 and 1218492_._5_._peg_._212 | -
rxn05610_c: D-mannose transport via PEP:Pyr PTS | Phosphoenolpyruvate [cytosol] + D-Mannose [extracellular] ⇌ Pyruvate [cytosol] + D-mannose-6-phosphate [cytosol] | several | - | (1218492_._5_._peg_._1601 or 1218492_._5_._peg_._1654 or 1218492_._5_._peg_._881) or ((1218492_._5_._peg_._1655 or 1218492_._5_._peg_._880) and 1218492_._5_._peg_._1298 and 1218492_._5_._peg_._320 and 1218492_._5_._peg_._320) | -
rxn05226_c: D-glucose transport via PEP:Pyr PTS | D-Glucose [extracellular] + Phosphoenolpyruvate [cytosol] ⇌ Pyruvate [cytosol] + D-glucose-6-phosphate [cytosol] | several | - | 1218492_._5_._peg_._1298 | -
rxn02005_c: trehalose transport via PEP:Pyr PTS | Phosphoenolpyruvate [cytosol] + TRHL [extracellular] ⇌ Pyruvate [cytosol] + Trehalose 6-phosphate [cytosol] | several | - | 1218492_._5_._peg_._1298 | -
rxn05516_c: Cadmium-translocating P-type ATPase | H2O [cytosol] + ATP [cytosol] + Cd2+ [cytosol] → ADP [cytosol] + Phosphate [cytosol] + H+ [cytosol] + Cd2+ [extracellular] | several | 3.6.3.3, 3.6.3.46, 3.A.3.-.- | 1218492_._5_._peg_._1297 or 1218492_._5_._peg_._183 or 1218492_._5_._peg_._206 | -
rxn05319_c: H2Ot5 | H2O [cytosol] → H2O [extracellular] | several | - | - | -
rxn05500_c: L-arabinose transport via proton symport | H+ [extracellular] + L-Arabinose [extracellular] ⇌ H+ [cytosol] + L-Arabinose [cytosol] | several | - | 1218492_._5_._peg_._904 | -
rxn05539_c: oligopeptide-transporting ATPase | H2O [cytosol] + ATP [cytosol] + Cys-Gly [extracellular] → ADP [cytosol] + Phosphate [cytosol] + H+ [cytosol] + Cys-Gly [cytosol] | several | 3.6.3.23, 3.A.1.5.- | 1218492_._5_._peg_._1533 or 1218492_._5_._peg_._1531 or 1218492_._5_._peg_._1532 or (1218492_._5_._peg_._1529 or 1218492_._5_._peg_._1556 or 1218492_._5_._peg_._1557 or 1218492_._5_._peg_._323) | -
rxn05571_c: D-gluconate transport via proton symport, reversible | H+ [extracellular] + GLCN [extracellular] ⇌ H+ [cytosol] + GLCN [cytosol] | several | - | 1218492_._5_._peg_._162 | -
rxn10131_c: arginine/ornithine antiporter | L-Arginine [extracellular] + Ornithine [cytosol] ⇌ L-Arginine [cytosol] + Ornithine [extracellular] | several | - | 1218492_._5_._peg_._287 | -
rxn05535_c: oligopeptide-transporting ATPase | H2O [cytosol] + ATP [cytosol] + Gly-Met [extracellular] → ADP [cytosol] + Phosphate [cytosol] + H+ [cytosol] + Gly-Met [cytosol] | several | 3.6.3.23, 3.A.1.5.- | 1218492_._5_._peg_._1533 or 1218492_._5_._peg_._1531 or 1218492_._5_._peg_._1532 or (1218492_._5_._peg_._1529 or 1218492_._5_._peg_._1556 or 1218492_._5_._peg_._1557 or 1218492_._5_._peg_._323) | -
rxn05145_c: phosphate-transporting ATPase | H2O [cytosol] + ATP [cytosol] + Phosphate [extracellular] ⇌ ADP [cytosol] + 2 Phosphate [cytosol] + H+ [cytosol] | several | 3.6.3.27, 3.A.1.7.-, 7.3.2.1 | (1218492_._5_._peg_._1243 or 1218492_._5_._peg_._1244) and 1218492_._5_._peg_._1245 and 1218492_._5_._peg_._1246 and 1218492_._5_._peg_._1247 | -
rxn05219_c: nonpolar-amino-acid-transporting ATPase | H2O [cytosol] + ATP [cytosol] + L-Methionine [extracellular] → ADP [cytosol] + Phosphate [cytosol] + L-Methionine [cytosol] + H+ [cytosol] | several | 3.6.3.22 | (1218492_._5_._peg_._1001 or 1218492_._5_._peg_._268) and 1218492_._5_._peg_._999 | -
rxn10113_c: cytochrome oxidase bo3 (ubiquinol-8: 2.5 protons) | 0.5 O2 [cytosol] + 2.5 H+ [cytosol] + Ubiquinol-8 [cytosol] → H2O [cytosol] + 2.5 H+ [extracellular] + Ubiquinone-8 [cytosol] | several | - | 1218492_._5_._peg_._1704 and 1218492_._5_._peg_._1705 | -
rxn05533_c: oligopeptide-transporting ATPase | H2O [cytosol] + ATP [cytosol] + ala-L-asp-L [extracellular] → ADP [cytosol] + Phosphate [cytosol] + H+ [cytosol] + ala-L-asp-L [cytosol] | several | 3.6.3.23, 3.A.1.5.- | 1218492_._5_._peg_._1533 or 1218492_._5_._peg_._1531 or 1218492_._5_._peg_._1532 or (1218492_._5_._peg_._1529 or 1218492_._5_._peg_._1556 or 1218492_._5_._peg_._1557 or 1218492_._5_._peg_._323) | -
rxn12850_c: Gly-Phe ABC transporters | H2O [cytosol] + ATP [cytosol] + Gly-Phe [extracellular] → ADP [cytosol] + Phosphate [cytosol] + H+ [cytosol] + Gly-Phe [cytosol] | several | 3.A.1.5.- | 1218492_._5_._peg_._1533 or 1218492_._5_._peg_._1531 or 1218492_._5_._peg_._1532 or (1218492_._5_._peg_._1529 or 1218492_._5_._peg_._1556 or 1218492_._5_._peg_._1557 or 1218492_._5_._peg_._323) | -
rxn05649_c: D-serine transport via proton symport | H+ [extracellular] + D-Serine [extracellular] ⇌ H+ [cytosol] + D-Serine [cytosol] | several | 2.A.3.1.- | 1218492_._5_._peg_._1554 | -
rxn05307_c: SERt2 | L-Serine [extracellular] + H+ [extracellular] ⇌ L-Serine [cytosol] + H+ [cytosol] | several | 2.A.42.-.- | 1218492_._5_._peg_._1554 | -
rxn05671_c: D-xylose transport in via proton symport | H+ [extracellular] + Xylose [extracellular] ⇌ H+ [cytosol] + Xylose [cytosol] | several | - | 1218492_._5_._peg_._904 | -
rxn05183_c: D-methionine transport via ABC system | H2O [cytosol] + ATP [cytosol] + D-Methionine [extracellular] → ADP [cytosol] + Phosphate [cytosol] + H+ [cytosol] + D-Methionine [cytosol] | several | 7.4.2.j | (1218492_._5_._peg_._1001 or 1218492_._5_._peg_._268) and 1218492_._5_._peg_._999 | -
rxn05217_c: Aspartate-H+ symport | L-Aspartate [extracellular] + H+ [extracellular] ⇌ L-Aspartate [cytosol] + H+ [cytosol] | several | - | 1218492_._5_._peg_._333 | -
rxn05193_c: Butyro-betaine ABC transport | H2O [cytosol] + ATP [cytosol] + Butyro-betaine [extracellular] → ADP [cytosol] + Phosphate [cytosol] + H+ [cytosol] + Butyro-betaine [cytosol] | several | - | 1218492_._5_._peg_._407 and 1218492_._5_._peg_._408 | -
rxn12848_c: Gly-Cys ABC transporters | H2O [cytosol] + ATP [cytosol] + Gly-Cys [extracellular] → ADP [cytosol] + Phosphate [cytosol] + H+ [cytosol] + Gly-Cys [cytosol] | several | 3.A.1.5.- | 1218492_._5_._peg_._1533 or 1218492_._5_._peg_._1531 or 1218492_._5_._peg_._1532 or (1218492_._5_._peg_._1529 or 1218492_._5_._peg_._1556 or 1218492_._5_._peg_._1557 or 1218492_._5_._peg_._323) | -
rxn05202_c: Xanthine ion-coupled transport | H+ [extracellular] + XAN [extracellular] ⇌ H+ [cytosol] + XAN [cytosol] | several | 2.A.40.-.- | 1218492_._5_._peg_._189 or 1218492_._5_._peg_._418 | -
rxn05547_c: oligopeptide-transporting ATPase | H2O [cytosol] + ATP [cytosol] + Gly-Gln [extracellular] → ADP [cytosol] + Phosphate [cytosol] + H+ [cytosol] + Gly-Gln [cytosol] | several | 3.6.3.23, 3.A.1.5.- | 1218492_._5_._peg_._1533 or 1218492_._5_._peg_._1531 or 1218492_._5_._peg_._1532 or (1218492_._5_._peg_._1529 or 1218492_._5_._peg_._1556 or 1218492_._5_._peg_._1557 or 1218492_._5_._peg_._323) | -
rxn05494_c: D-alanine transport via proton symport | H+ [extracellular] + D-Alanine [extracellular] ⇌ H+ [cytosol] + D-Alanine [cytosol] | several | 2.A.3.1.- | 1218492_._5_._peg_._1554 or 1218492_._5_._peg_._1554 | -
rxn05566_c: D-galactose transport in via proton symport | H+ [extracellular] + Galactose [extracellular] ⇌ H+ [cytosol] + Galactose [cytosol] | several | - | 1218492_._5_._peg_._904 | -
rxn09674_c: L-lysine reversible transport via proton symport | L-Lysine [extracellular] + H+ [extracellular] ⇌ L-Lysine [cytosol] + H+ [cytosol] | several | - | 1218492_._5_._peg_._1693 | -
rxn05181_c: Glycine betaine transport via ABC system | H2O [cytosol] + ATP [cytosol] + BET [extracellular] → ADP [cytosol] + Phosphate [cytosol] + H+ [cytosol] + BET [cytosol] | several | 3.A.1.12.- | 1218492_._5_._peg_._407 and 1218492_._5_._peg_._408 | -
rxn12851_c: Gly-Try ABC transporters | H2O [cytosol] + ATP [cytosol] + Gly-Tyr [extracellular] → ADP [cytosol] + Phosphate [cytosol] + H+ [cytosol] + Gly-Tyr [cytosol] | several | 3.A.1.5.- | 1218492_._5_._peg_._1533 or 1218492_._5_._peg_._1531 or 1218492_._5_._peg_._1532 or (1218492_._5_._peg_._1529 or 1218492_._5_._peg_._1556 or 1218492_._5_._peg_._1557 or 1218492_._5_._peg_._323) | -
rxn05195_c: ATP phosphohydrolase (ferric-ion-transporting) | H2O [cytosol] + ATP [cytosol] + fe3 [extracellular] → ADP [cytosol] + Phosphate [cytosol] + H+ [cytosol] + fe3 [cytosol] | several | 3.6.3.30, 7.2.2.e | - | -
rxn05209_c: Proton sodium antiport | H+ [cytosol] + Na+ [extracellular] ⇌ H+ [extracellular] + Na+ [cytosol] | several | - | 1218492_._5_._peg_._782 or 1218492_._5_._peg_._782 | -
rxn05618_c: manganese transport in via proton symport | Mn2+ [extracellular] + H+ [extracellular] → Mn2+ [cytosol] + H+ [cytosol] | several | 2.A.55.-.- | 1218492_._5_._peg_._224 | -
rxn10474_c: cobalt transport in/out via permease (no H+) | Co2+ [cytosol] ⇌ Co2+ [extracellular] | several | - | 1218492_._5_._peg_._969 | -
rxn05504_c: arsenobetaine transport in via ABC system | H2O [cytosol] + ATP [cytosol] + ARSENOBETAINE [extracellular] → ADP [cytosol] + Phosphate [cytosol] + H+ [cytosol] + ARSENOBETAINE [cytosol] | several | - | 1218492_._5_._peg_._407 and 1218492_._5_._peg_._408 | -
rxn05613_c: L-methionine S-oxide transport via ABC system | H2O [cytosol] + ATP [cytosol] + L-Methionine S-oxide [extracellular] → ADP [cytosol] + Phosphate [cytosol] + H+ [cytosol] + L-Methionine S-oxide [cytosol] | several | - | (1218492_._5_._peg_._1001 or 1218492_._5_._peg_._268) and 1218492_._5_._peg_._999 | -
rxn10343_c: Mercury (Hg+2) ABC transporter | H2O [cytosol] + ATP [cytosol] + Hg2+ [cytosol] → ADP [cytosol] + Phosphate [cytosol] + H+ [cytosol] + Hg2+ [extracellular] | several | - | 1218492_._5_._peg_._1297 or 1218492_._5_._peg_._183 or 1218492_._5_._peg_._206 | -
rxn05544_c: oligopeptide-transporting ATPase | H2O [cytosol] + ATP [cytosol] + Ala-Leu [extracellular] → ADP [cytosol] + Phosphate [cytosol] + H+ [cytosol] + Ala-Leu [cytosol] | several | 3.6.3.23, 3.A.1.5.- | 1218492_._5_._peg_._1533 or 1218492_._5_._peg_._1531 or 1218492_._5_._peg_._1532 or (1218492_._5_._peg_._1529 or 1218492_._5_._peg_._1556 or 1218492_._5_._peg_._1557 or 1218492_._5_._peg_._323) | -
rxn05537_c: oligopeptide-transporting ATPase | H2O [cytosol] + ATP [cytosol] + gly-asp-L [extracellular] → ADP [cytosol] + Phosphate [cytosol] + H+ [cytosol] + gly-asp-L [cytosol] | several | 3.6.3.23 | 1218492_._5_._peg_._1533 or 1218492_._5_._peg_._1531 or 1218492_._5_._peg_._1532 or (1218492_._5_._peg_._1529 or 1218492_._5_._peg_._1556 or 1218492_._5_._peg_._1557 or 1218492_._5_._peg_._323) | -
rxn10806_c: cytochrome oxidase bd (menaquinol-8: 2 protons) | 0.5 O2 [cytosol] + 2 H+ [cytosol] + Menaquinol 8 [cytosol] → H2O [cytosol] + 2 H+ [extracellular] + Menaquinone 8 [cytosol] | several | - | 1218492_._5_._peg_._1704 or 1218492_._5_._peg_._1705 | -
rxn05297_c: GLUt2 | L-Glutamate [extracellular] + H+ [extracellular] ⇌ L-Glutamate [cytosol] + H+ [cytosol] | several | - | 1218492_._5_._peg_._333 | -
rxn05201_c: Hypoxanthine ion-coupled transport | H+ [extracellular] + HYXN [extracellular] ⇌ H+ [cytosol] + HYXN [cytosol] | several | - | 1218492_._5_._peg_._1647 | -
rxn05192_c: Crotono-betaine ABC transport | H2O [cytosol] + ATP [cytosol] + crotonobetaine [extracellular] → ADP [cytosol] + Phosphate [cytosol] + H+ [cytosol] + crotonobetaine [cytosol] | several | - | 1218492_._5_._peg_._407 and 1218492_._5_._peg_._408 | -
rxn05538_c: Dipeptide transport via ABC system (gly-pro-L) | H2O [cytosol] + ATP [cytosol] + gly-pro-L [extracellular] → ADP [cytosol] + Phosphate [cytosol] + H+ [cytosol] + gly-pro-L [cytosol] | several | 3.A.1.5.- | 1218492_._5_._peg_._1533 or 1218492_._5_._peg_._1531 or 1218492_._5_._peg_._1532 or (1218492_._5_._peg_._1529 or 1218492_._5_._peg_._1556 or 1218492_._5_._peg_._1557 or 1218492_._5_._peg_._323) | -
rxn12849_c: Gly-Leu ABC transporters | H2O [cytosol] + ATP [cytosol] + Gly-Leu [extracellular] → ADP [cytosol] + Phosphate [cytosol] + H+ [cytosol] + Gly-Leu [cytosol] | several | 3.A.1.5.- | 1218492_._5_._peg_._1533 or 1218492_._5_._peg_._1531 or 1218492_._5_._peg_._1532 or (1218492_._5_._peg_._1529 or 1218492_._5_._peg_._1556 or 1218492_._5_._peg_._1557 or 1218492_._5_._peg_._323) | -
rxn05468_c: O2 transport via diffusion | O2 [extracellular] ⇌ O2 [cytosol] | several | - | - | -
rxn05534_c: Dipeptide transport via ABC system (gly-glu) | H2O [cytosol] + ATP [cytosol] + gly-glu-L [extracellular] → ADP [cytosol] + Phosphate [cytosol] + H+ [cytosol] + gly-glu-L [cytosol] | several | - | 1218492_._5_._peg_._1533 or 1218492_._5_._peg_._1531 or 1218492_._5_._peg_._1532 or (1218492_._5_._peg_._1529 or 1218492_._5_._peg_._1556 or 1218492_._5_._peg_._1557 or 1218492_._5_._peg_._323) | -
rxn05540_c: oligopeptide-transporting ATPase | H2O [cytosol] + ATP [cytosol] + Ala-Gln [extracellular] → ADP [cytosol] + Phosphate [cytosol] + H+ [cytosol] + Ala-Gln [cytosol] | several | 3.6.3.23, 3.A.1.5.- | 1218492_._5_._peg_._1533 or 1218492_._5_._peg_._1531 or 1218492_._5_._peg_._1532 or (1218492_._5_._peg_._1529 or 1218492_._5_._peg_._1556 or 1218492_._5_._peg_._1557 or 1218492_._5_._peg_._323) | -
rxn05197_c: Uracil permease | H+ [extracellular] + Uracil [extracellular] ⇌ H+ [cytosol] + Uracil [cytosol] | several | 2.A.40.-.- | 1218492_._5_._peg_._198 | -
rxn05536_c: Dipeptide transport via ABC system (met-ala) | H2O [cytosol] + ATP [cytosol] + met-L-ala-L [extracellular] → ADP [cytosol] + Phosphate [cytosol] + H+ [cytosol] + met-L-ala-L [cytosol] | several | 3.A.1.5.- | 1218492_._5_._peg_._1533 or 1218492_._5_._peg_._1531 or 1218492_._5_._peg_._1532 or (1218492_._5_._peg_._1529 or 1218492_._5_._peg_._1556 or 1218492_._5_._peg_._1557 or 1218492_._5_._peg_._323) | -
rxn05546_c: Dipeptide transport via ABC system (gly-asn) | H2O [cytosol] + ATP [cytosol] + gly-asn-L [extracellular] → ADP [cytosol] + Phosphate [cytosol] + H+ [cytosol] + gly-asn-L [cytosol] | several | 3.A.1.5.- | 1218492_._5_._peg_._1533 or 1218492_._5_._peg_._1531 or 1218492_._5_._peg_._1532 or (1218492_._5_._peg_._1529 or 1218492_._5_._peg_._1556 or 1218492_._5_._peg_._1557 or 1218492_._5_._peg_._323) | -
rxn05206_c: Potassium uptake | K+ [extracellular] ⇌ K+ [cytosol] | several | 1.A.1.-.- | 1218492_._5_._peg_._554 | -
rxn05543_c: oligopeptide-transporting ATPase | H2O [cytosol] + ATP [cytosol] + Ala-His [extracellular] → ADP [cytosol] + Phosphate [cytosol] + H+ [cytosol] + Ala-His [cytosol] | several | 3.6.3.23, 3.A.1.5.- | 1218492_._5_._peg_._1533 or 1218492_._5_._peg_._1531 or 1218492_._5_._peg_._1532 or (1218492_._5_._peg_._1529 or 1218492_._5_._peg_._1556 or 1218492_._5_._peg_._1557 or 1218492_._5_._peg_._323) | -
rxn05467_c: CO2 transporter via diffusion | CO2 [extracellular] ⇌ CO2 [cytosol] | several | - | - | -
rxn13360_c: NADP transporter | NADP [extracellular] → NADP [cytosol] | several | - | - | -
rxn10449_c: Cobinamide transport via ABC system | H2O [cytosol] + ATP [cytosol] + Cobinamide [extracellular] → ADP [cytosol] + Phosphate [cytosol] + H+ [cytosol] + Cobinamide [cytosol] | several | 7.6.2.g | - | -
rxn12664_c: Menaquinone transport | Menaquinone 7 [extracellular] → Menaquinone 7 [cytosol] | several | - | - | -
rxn05255_c: folate transport via proton simport | H+ [extracellular] + Folate [extracellular] → H+ [cytosol] + Folate [cytosol] | several | - | - | -
rxn05148_c: Heme transport via ABC system | H2O [cytosol] + ATP [cytosol] + Heme [extracellular] → ADP [cytosol] + Phosphate [cytosol] + Heme [cytosol] + H+ [cytosol] | several | - | - | -
rxn05177_c: thiamine transport via ABC system | H2O [cytosol] + ATP [cytosol] + Thiamin [extracellular] → ADP [cytosol] + Phosphate [cytosol] + H+ [cytosol] + Thiamin [cytosol] | several | 7.6.2.p | - | -
rxn05168_c: nonpolar-amino-acid-transporting ATPase | H2O [cytosol] + ATP [cytosol] + L-Valine [extracellular] → ADP [cytosol] + Phosphate [cytosol] + H+ [cytosol] + L-Valine [cytosol] | several | 3.6.3.22 | - | -
rxn12648_c: Dinucleoside transport (dGTP) | dGTP [extracellular] → dGTP [cytosol] | several | - | - | -
rxn10832_c: CoA transporter | CoA [extracellular] → CoA [cytosol] | several | - | - | -
rxn05651_c: sulfate transport in via proton symport | Sulfate [extracellular] + H+ [extracellular] → Sulfate [cytosol] + H+ [cytosol] | several | 2.A.53.-.- | - | -
rxn05179_c: nonpolar-amino-acid-transporting ATPase | H2O [cytosol] + ATP [cytosol] + L-Isoleucine [extracellular] → ADP [cytosol] + Phosphate [cytosol] + H+ [cytosol] + L-Isoleucine [cytosol] | several | 3.6.3.22 | - | -
rxn05645_c: riboflavin transport in via proton symport | H+ [extracellular] + Riboflavin [extracellular] → H+ [cytosol] + Riboflavin [cytosol] | several | - | - | -
rxn05315_c: ZN2t4 | Zn2+ [extracellular] + H+ [cytosol] + K+ [cytosol] → Zn2+ [cytosol] + H+ [extracellular] + K+ [extracellular] | several | - | - | -
rxn05663_c: L-tryptophan transport in via proton symport | L-Tryptophan [extracellular] + H+ [extracellular] → L-Tryptophan [cytosol] + H+ [cytosol] | several | 2.A.3.1.- | - | -
rxn05175_c: spermidine transport via ABC system | H2O [cytosol] + ATP [cytosol] + Spermidine [extracellular] → ADP [cytosol] + Phosphate [cytosol] + H+ [cytosol] + Spermidine [cytosol] | several | 3.6.3.31 | - | -
rxn10161_c: Octadecanoate transport via proton symport | H+ [extracellular] + ocdca [extracellular] → H+ [cytosol] + ocdca [cytosol] | several | - | - | -
rxn10124_c: NADH dehydrogenase (demethylmenaquinone-8 & 2.8 protons) | NAD [cytosol] + 2.8 H+ [extracellular] + 2-Demethylmenaquinol 8 [cytosol] → NADH [cytosol] + 3.8 H+ [cytosol] + 2-Demethylmenaquinone 8 [cytosol] | several | 1.6.5.3 | - | -
rxn05514_c: calcium transport in/out via proton antiporter | Ca2+ [extracellular] + H+ [cytosol] → Ca2+ [cytosol] + H+ [extracellular] | several | 2.A.19.-.- | - | -
rxn10473_c: chlorideion transport out via diffusion | Cl- [extracellular] → Cl- [cytosol] | several | - | - | -
rxn10481_c: Copper transport via ABC system | H2O [cytosol] + ATP [cytosol] + Cu2+ [extracellular] → ADP [cytosol] + Phosphate [cytosol] + Cu2+ [cytosol] + H+ [cytosol] | several | - | 1218492_._5_._peg_._1297 or 1218492_._5_._peg_._183 or 1218492_._5_._peg_._206 | -
rxn05528_c: Copper-transporting ATPase | H2O [cytosol] + ATP [cytosol] + Cu2+ [cytosol] → ADP [cytosol] + Phosphate [cytosol] + Cu2+ [extracellular] + H+ [cytosol] | several | 3.6.3.-, 3.6.3.4, 3.A.3.-.- | 1218492_._5_._peg_._1297 or 1218492_._5_._peg_._183 or 1218492_._5_._peg_._206 | -
rxn10571_c: Mg2+-importing ATPase | H2O [cytosol] + ATP [cytosol] + Mg [extracellular] → ADP [cytosol] + Phosphate [cytosol] + H+ [cytosol] + Mg [cytosol] | several | 3.6.3.2, 7.2.2.m | - | -
rxn05616_c: magnesium transport in/out via permease (no H+) | Mg [cytosol] ⇌ Mg [extracellular] | several | 1.A.35.-.- | 1218492_._5_._peg_._969 | -

Genes: 1218492_._5_._peg_._1704, 1218492_._5_._peg_._1001, 1218492_._5_._peg_._268, 1218492_._5_._peg_._999, 1218492_._5_._peg_._1297, 1218492_._5_._peg_._183, 1218492_._5_._peg_._206, 1218492_._5_._peg_._1554, 1218492_._5_._peg_._1533, 1218492_._5_._peg_._1531, 1218492_._5_._peg_._1532, 1218492_._5_._peg_._1529, 1218492_._5_._peg_._1556, 1218492_._5_._peg_._1557, 1218492_._5_._peg_._323, 1218492_._5_._peg_._1298, 1218492_._5_._peg_._1593, 1218492_._5_._peg_._1047, 1218492_._5_._peg_._904, 1218492_._5_._peg_._163, 1218492_._5_._peg_._1632, 1218492_._5_._peg_._1668, 1218492_._5_._peg_._1630, 1218492_._5_._peg_._162, 1218492_._5_._peg_._287, 1218492_._5_._peg_._1243, 1218492_._5_._peg_._1244, 1218492_._5_._peg_._1245, 1218492_._5_._peg_._1246, 1218492_._5_._peg_._1247, 1218492_._5_._peg_._1705, 1218492_._5_._peg_._152, 1218492_._5_._peg_._1624, 1218492_._5_._peg_._1636, 1218492_._5_._peg_._1635, 1218492_._5_._peg_._333, 1218492_._5_._peg_._407, 1218492_._5_._peg_._408, 1218492_._5_._peg_._189, 1218492_._5_._peg_._418, 1218492_._5_._peg_._1619, 1218492_._5_._peg_._210, 1218492_._5_._peg_._212, 1218492_._5_._peg_._1601, 1218492_._5_._peg_._1654, 1218492_._5_._peg_._881, 1218492_._5_._peg_._1655, 1218492_._5_._peg_._880, 1218492_._5_._peg_._320, 1218492_._5_._peg_._1693, 1218492_._5_._peg_._782, 1218492_._5_._peg_._224, 1218492_._5_._peg_._969, 1218492_._5_._peg_._1647, 1218492_._5_._peg_._198, 1218492_._5_._peg_._554